One subsystem of AGORA2 Ruminococcus bicirculans ERR2221172, a genome-scale metabolic model of Ruminococcus bicirculans ERR2221172, version 2.01: 34 reactions and 23 genes.

1. Adenylate Kinase, EC 2.7.4.3
   AMP + ATP <-> 2 ADP  (cytosol)
   Genes: ERR2221172.contigs.RAST.CDS.737
   Rhea 12976; KEGG R00127; MetaNetX MNXR95450

2. ADPribose Diphosphatase, EC 3.6.1.13
   ADPribose + Water -> AMP + 2 proton + alpha-D-Ribose 5-phosphate  (cytosol)
   Genes: ERR2221172.contigs.RAST.CDS.1339
   MetaNetX MNXR95480

3. Adenylosuccinate Synthase, EC 6.3.4.4
   L-aspartate + GTP + IMP -> N6-(1,2-Dicarboxyethyl)-AMP + GDP + 2 proton + hydrogenphosphate  (cytosol)
   Genes: ERR2221172.contigs.RAST.CDS.579
   Rhea 15756; KEGG R01135; MetaNetX MNXR95495

4. 3, 5-Bisphosphate Nucleotidase, EC 3.1.3.7, 3.1.3.97
   Water + adenosine 3,5-bismonophosphate(4-) -> AMP + hydrogenphosphate  (cytosol)
   Rhea 10043; KEGG R00188; MetaNetX MNXR96321

5. ATPcytidine 5-Phosphotransferase, EC 2.7.1.213, 2.7.1.48
   ATP + Cytidine -> ADP + CMP + proton  (cytosol)
   Genes: ERR2221172.contigs.RAST.CDS.484
   Rhea 24677; KEGG R00513; MetaNetX MNXR97041

6. cytidine kinase (GTP), EC 2.7.1.213, 2.7.1.48
   Cytidine + GTP -> CMP + GDP + proton  (cytosol)
   Genes: ERR2221172.contigs.RAST.CDS.484
   Rhea 28165; KEGG R00517; MetaNetX MNXR97042

7. ITPcytidine 5-phosphotransferase, EC 2.7.4.14
   Cytidine + ITP(3-) -> CMP + proton + IDP(3-)  (cytosol)
   Genes: ERR2221172.contigs.RAST.CDS.588 or ERR2221172.contigs.RAST.CDS.1072 or ERR2221172.contigs.RAST.CDS.2770 or ERR2221172.contigs.RAST.CDS.2769 or ERR2221172.contigs.RAST.CDS.1214
   MetaNetX MNXR73711

8. Cytidylate Kinase (CMP), EC 2.7.4.14, 2.7.4.25
   ATP + CMP <-> ADP + CDP  (cytosol)
   Genes: ERR2221172.contigs.RAST.CDS.2769 or ERR2221172.contigs.RAST.CDS.1214 or ERR2221172.contigs.RAST.CDS.588 or ERR2221172.contigs.RAST.CDS.2770 or ERR2221172.contigs.RAST.CDS.1072
   Rhea 11603; KEGG R00512; MetaNetX MNXR97047

9. Nucleoside-Diphosphate Kinase (ATP:CDP), EC 2.7.4.6
   ATP + CDP <-> ADP + CTP  (cytosol)
   Rhea 25240; KEGG R00570; MetaNetX MNXR101936

10. ribonucleoside-triphosphate reductase (CTP), EC 1.17.4.2
   CTP + Reduced thioredoxin -> dCTP + Water + Oxidized thioredoxin  (cytosol)
   Genes: ERR2221172.contigs.RAST.CDS.2709 or ERR2221172.contigs.RAST.CDS.2457 or ERR2221172.contigs.RAST.CDS.1610
   KEGG R02022; MetaNetX MNXR104076

11. Cytidylate Kinase (dCMP), EC 2.7.4.13, 2.7.4.14, 2.7.4.25
   ATP + dCMP <-> ADP + dCDP  (cytosol)
   Genes: ERR2221172.contigs.RAST.CDS.1072 or ERR2221172.contigs.RAST.CDS.2770 or ERR2221172.contigs.RAST.CDS.588 or ERR2221172.contigs.RAST.CDS.1214 or ERR2221172.contigs.RAST.CDS.2769
   Rhea 25097; KEGG R01665; MetaNetX MNXR97053

12. Deoxyguanylate Kinase (dGMP:ATP), EC 2.7.4.12, 2.7.4.13, 2.7.4.8
   ATP + dGMP <-> ADP + dGDP  (cytosol)
   Genes: ERR2221172.contigs.RAST.CDS.165
   Rhea 12700; KEGG R02090; MetaNetX MNXR97320

13. Deoxyuridine Phosphorylase, EC 2.4.2.1, 2.4.2.2, 2.4.2.3, 2.4.2.4
   Deoxyuridine + hydrogenphosphate <-> 2-Deoxy-D-ribose 1-phosphate + uracil  (cytosol)
   Genes: ERR2221172.contigs.RAST.CDS.1273
   Rhea 22827; KEGG R02484; MetaNetX MNXR97818

14. IMP Dehydrogenase, EC 1.1.1.205
   Water + IMP + Nicotinamide adenine dinucleotide -> proton + Nicotinamide adenine dinucleotide - reduced + Xanthosine 5-phosphate  (cytosol)
   Genes: ERR2221172.contigs.RAST.CDS.1875 or ERR2221172.contigs.RAST.CDS.1305
   Rhea 11711; KEGG R01130; MetaNetX MNXR100830

15. GMP Synthase, EC 6.3.5.2
   ATP + L-glutamine + Water + Xanthosine 5-phosphate -> AMP + L-glutamate + GMP + 2 proton + Diphosphate  (cytosol)
   Genes: ERR2221172.contigs.RAST.CDS.2804
   Rhea 11683; KEGG R01231; MetaNetX MNXR100384

16. Guanylate Kinase (GMP:ATP), EC 2.7.4.8
   ATP + GMP <-> ADP + GDP  (cytosol)
   Genes: ERR2221172.contigs.RAST.CDS.165
   Rhea 20783; KEGG R00332; MetaNetX MNXR100144

17. guanylate kinase (GMPdATP), EC 2.7.4.8
   dATP + GMP <-> dADP + GDP  (cytosol)
   Genes: ERR2221172.contigs.RAST.CDS.165
   MetaNetX MNXR69139

18. ATP:AMP Phosphotransferase Ec:2.7.4.11
   ATP + dAMP(2-) <-> ADP + dADP  (cytosol)
   Genes: ERR2221172.contigs.RAST.CDS.737
   MetaNetX MNXR68634

19. Nucleoside-Diphosphate Kinase (ATP:GDP), EC 2.7.4.6
   ATP + GDP <-> ADP + GTP  (cytosol)
   Rhea 27689; KEGG R00330; MetaNetX MNXR96119

20. Nucleoside-Diphosphate Kinase (ATP:UDP), EC 2.7.4.6
   ATP + UDP <-> ADP + UTP  (cytosol)
   Rhea 25101; KEGG R00156; MetaNetX MNXR101935

21. CTP Synthase (NH3), EC 6.3.4.2
   ATP + Ammonium + UTP -> ADP + CTP + 2 proton + hydrogenphosphate  (cytosol)
   Genes: ERR2221172.contigs.RAST.CDS.1099
   Rhea 16600; KEGG R00571; MetaNetX MNXR96944

22. UTPcytidine 5-phosphotransferase, EC 2.7.1.48
   Cytidine + UTP -> CMP + proton + UDP  (cytosol)
   Genes: ERR2221172.contigs.RAST.CDS.484
   MetaNetX MNXR73672

23. ribonucleoside-triphosphate reductase (UTP), EC 1.17.4.2
   Reduced thioredoxin + UTP -> dUTP + Water + Oxidized thioredoxin  (cytosol)
   Genes: ERR2221172.contigs.RAST.CDS.2709 or ERR2221172.contigs.RAST.CDS.1610 or ERR2221172.contigs.RAST.CDS.2457
   KEGG R02023; MetaNetX MNXR104079

24. Purine-Nucleoside Phosphorylase (Adenosine), EC 2.4.2.1
   Adenosine + hydrogenphosphate <-> Adenine + alpha-D-Ribose 1-phosphate  (cytosol)
   Genes: ERR2221172.contigs.RAST.CDS.1273
   Rhea 27645; KEGG R01561; MetaNetX MNXR103343

25. adenine deaminase, EC 3.5.4.2
   Adenine + Water + proton -> Hypoxanthine + Ammonium  (cytosol)
   Genes: ERR2221172.contigs.RAST.CDS.1204
   Rhea 23691; KEGG R01244; MetaNetX MNXR95443

26. Purine-Nucleoside Phosphorylase (Xanthosine), EC 2.4.2.-, 2.4.2.1
   hydrogenphosphate + xanthosine <-> alpha-D-Ribose 1-phosphate + Xanthine  (cytosol)
   Genes: ERR2221172.contigs.RAST.CDS.1273
   Rhea 27641; KEGG R02297; MetaNetX MNXR103349

27. ribonucleoside-triphosphate reductase (ATP), EC 1.17.4.2
   ATP + Reduced thioredoxin -> dATP + Water + Oxidized thioredoxin  (cytosol)
   Genes: ERR2221172.contigs.RAST.CDS.2457 or ERR2221172.contigs.RAST.CDS.1610 or ERR2221172.contigs.RAST.CDS.2709
   KEGG R02014; MetaNetX MNXR104070

28. ribonucleoside-triphosphate reductase (GTP), EC 1.17.4.2
   GTP + Reduced thioredoxin -> dGTP + Water + Oxidized thioredoxin  (cytosol)
   Genes: ERR2221172.contigs.RAST.CDS.2457 or ERR2221172.contigs.RAST.CDS.1610 or ERR2221172.contigs.RAST.CDS.2709
   KEGG R02020; MetaNetX MNXR104073

29. Nucleoside triphosphate tripolyhydrolase, EC 3.1.5.1
   dGTP + Water -> Deoxyguanosine + triphosphate(5-)  (cytosol)
   Genes: ERR2221172.contigs.RAST.CDS.2672 or ERR2221172.contigs.RAST.CDS.1560 or ERR2221172.contigs.RAST.CDS.2034
   MetaNetX MNXR69563

30. adenylate kinase (Inorganic triphosphate), EC 2.7.4.3
   AMP + triphosphate(5-) <-> ADP + Diphosphate  (cytosol)
   Genes: ERR2221172.contigs.RAST.CDS.737
   MetaNetX MNXR480

31. thymidylate synthase  (Flavin-dependent, NAD), EC 2.1.1.148
   dUMP + Flavin adenine dinucleotide reduced + 5,10-Methylenetetrahydrofolate -> dTMP + Flavin adenine dinucleotide oxidized + 5,6,7,8-Tetrahydrofolate  (cytosol)
   MetaNetX MNXR91762

32. DTMP Kinase, EC 2.7.4.12, 2.7.4.13, 2.7.4.9
   ATP + dTMP -> ADP + dTDP  (cytosol)
   Genes: ERR2221172.contigs.RAST.CDS.2339
   Rhea 13520; KEGG R02094; MetaNetX MNXR97804

33. Nucleoside-Diphosphate Kinase (ATP:dTDP), EC 2.7.4.6
   ATP + dTDP <-> ADP + dTTP  (cytosol)
   Rhea 27685; KEGG R02093; MetaNetX MNXR101937

34. UMP Kinase, EC 2.7.4.14, 2.7.4.22, 2.7.4.4
   ATP + UMP <-> ADP + UDP  (cytosol)
   KEGG R00158; MetaNetX MNXR105118

Subsystem: Nucleotide interconversion